One subsystem of AGORA2 Cutibacterium acnes HL063PA1, a genome-scale metabolic model of Cutibacterium acnes HL063PA1, version 2.01: 22 reactions and 28 genes.

- D-Arabinose <-> D-ribulose in the cytosol. arabinose isomerase (EC 5.3.1.3), no gene assigned.
- ATP + D-ribulose -> ADP + H+ + D-ribulose 5-phosphate(2-) in the cytosol. D-Ribulokinase (EC 2.7.1.47), no gene assigned.
- D-ribulose 5-phosphate(2-) <-> D-xylulose 5-phosphate(2-) in the cytosol. Ribulose 5-Phosphate 3-Epimerase (EC 5.1.3.1), encoded by HMPREF9611_RS01715 or WP_002516775.1.
- H+ + Thiamine diphosphate + D-xylulose 5-phosphate(2-) <-> alpha,beta-Dihydroxyethyl-ThDP + Glyceraldehyde 3-phosphate in the cytosol. D-xylulose-5-phosphate:thiamin diphosphate glycolaldehydetransferase, encoded by WP_002518991.1.
- 2-deoxy-D-ribose 5-phosphate(2-) <-> Acetaldehyde + Glyceraldehyde 3-phosphate in the cytosol. 2-Deoxy-D-ribose-5-phosphate acetaldehyde-lyase (EC 4.1.2.4), encoded by HMPREF9611_RS10675 or HMPREF9611_RS01640 or WP_002516666.1.
- 2-Dehydro-3-deoxy-D-gluconate 6-phosphate <-> Glyceraldehyde 3-phosphate + Pyruvate in the cytosol. 2-dehydro-3-deoxy-D-gluconate-6-phosphate (EC 4.1.2.14), encoded by 765113.3.170_1.peg or 765113.3.841_1.peg.
- Glyceraldehyde 3-phosphate + Sedoheptulose 7-phosphate <-> D-Erythrose 4-phosphate + D-Fructose 6-phosphate in the cytosol. Transaldolase (EC 2.2.1.2), encoded by 765113.3.926_41.peg.
- Sedoheptulose 1,7-bisphosphate <-> Dihydroxyacetone phosphate + D-Erythrose 4-phosphate in the cytosol. Sedoheptulose 1,7-bisphosphate D-glyceraldehyde-3-phosphate-lyase (EC 4.1.2.13), encoded by HMPREF9611_RS10835 or HMPREF9611_RS10775.
- D-Erythrose 4-phosphate + D-xylulose 5-phosphate(2-) <-> D-Fructose 6-phosphate + Glyceraldehyde 3-phosphate in the cytosol. Transketolase (EC 2.2.1.1), encoded by 765113.3.419_42.peg.
- alpha-D-Ribose 5-phosphate + D-xylulose 5-phosphate(2-) <-> Glyceraldehyde 3-phosphate + Sedoheptulose 7-phosphate in the cytosol. Transketolase (EC 2.2.1.1), encoded by 765113.3.419_42.peg.
- ATP + Sedoheptulose 7-phosphate -> ADP + H+ + Sedoheptulose 1,7-bisphosphate in the cytosol. ATPSedoheptulose 7-phosphate 1-phosphotransferase (EC 2.7.1.11), encoded by WP_002518506.1 or HMPREF9611_RS08525 or WP_011183599.1.
- alpha-D-Ribose 5-phosphate <-> D-ribulose 5-phosphate(2-) in the cytosol. Ribose-5-Phosphate Isomerase (EC 5.3.1.6), encoded by 765113.3.1332_40.peg.
- ATP + 2-deoxy-D-ribose -> 2-deoxy-D-ribose 5-phosphate(2-) + ADP + H+ in the cytosol. Deoxyribokinase (EC 2.7.1.15), encoded by HMPREF9611_RS08895 or HMPREF9611_RS01655 or WP_002515739.1 or WP_002516803.1.
- beta-D-glucose 6-phosphate + NADP+ <-> 6-phospho-D-glucono-1,5-lactone + H+ + NADPH in the cytosol. beta-D-Glucose-6-phosphateNADP+ 1-oxoreductase (EC 1.1.1.49), encoded by 765113.3.1304_46.peg.
- 6-phospho-D-glucono-1,5-lactone + H2O -> 6-Phospho-D-gluconate + H+ in the cytosol. 6-Phosphogluconolactonase (EC 3.1.1.31), encoded by 765113.3.1306_31.peg.
- 6-Phospho-D-gluconate + NADP+ -> CO2 + NADPH + D-ribulose 5-phosphate(2-) in the cytosol. Phosphogluconate Dehydrogenase (EC 1.1.1.351, 1.1.1.44), encoded by 765113.3.1338_18.peg.
- D-Glucose 6-phosphate + NADP+ -> 6-phospho-D-glucono-1,5-lactone + H+ + NADPH in the cytosol. glucose 6-phosphate dehydrogenase, encoded by 765113.3.1304_46.peg.
- Sedoheptulose + ATP <-> Sedoheptulose 1-phosphate + ADP + H+ in the cytosol. ATP:Sedoheptulose 1-Phosphotransferase (EC 2.7.1.3), encoded by HMPREF9611_RS00350.
- ATP + D-ribose -> ADP + H+ + alpha-D-Ribose 5-phosphate in the cytosol. Ribokinase (EC 2.7.1.15), encoded by HMPREF9611_RS01655 or WP_002515739.1 or WP_002516803.1 or HMPREF9611_RS08895.
- ATP + alpha-D-Ribose 5-phosphate <-> AMP + H+ + 5-Phospho-alpha-D-ribose 1-diphosphate in the cytosol. Phosphoribosylpyrophosphate Synthetase (EC 2.7.6.1), encoded by WP_002513271.1 or HMPREF9611_RS06430.
- ATP + L-Ribulose -> ADP + H+ + L-Ribulose 5-phosphate in the cytosol. L-ribulokinase (L-ribulose) (EC 2.7.1.16), encoded by WP_002525255.1 or HMPREF9611_RS09135.
- ATP + D-xylulose -> ADP + H+ + D-xylulose 5-phosphate(2-) in the cytosol. Xylulokinase (EC 2.7.1.17), no gene assigned.

Genes: HMPREF9611_RS08895, HMPREF9611_RS01655, WP_002515739.1, WP_002516803.1, HMPREF9611_RS10675, HMPREF9611_RS01640, WP_002516666.1, 765113.3.170_1.peg, 765113.3.841_1.peg, HMPREF9611_RS10835, HMPREF9611_RS10775, 765113.3.1304_46.peg, 765113.3.1338_18.peg, HMPREF9611_RS00350, WP_002518506.1, HMPREF9611_RS08525, WP_011183599.1, 765113.3.1306_31.peg, WP_002513271.1, HMPREF9611_RS06430, WP_002525255.1, HMPREF9611_RS09135, HMPREF9611_RS01715, WP_002516775.1, 765113.3.1332_40.peg, 765113.3.926_41.peg, WP_002518991.1, 765113.3.419_42.peg

Subsystem: Pentose phosphate pathway